Biosynthesis of nucleotide sugars - Haemophilus influenzae R2846 (nontypeable)
KEGG pathway hie01250
Organism: Haemophilus influenzae R2846 (nontypeable) (Prokaryotes > Bacteria > other Gammaproteobacteria > Haemophilus)
Genes are placed on KEGG's reference pathway by orthology. The organism may not use every step.
Class: Pathway map

UDP-MurNAc biosynthesis, Fru-6P => UDP-MurNAc (module M00995, complete in this genome):
1. D-Fructose 6-phosphate => D-Glucosamine 6-phosphate. L-Glutamine + D-Fructose 6-phosphate <=> L-Glutamate + D-Glucosamine 6-phosphate (R00768, EC 2.6.1.16). Catalysed by glutamine---fructose-6-phosphate transaminase (isomerizing): glmS (R2846_0151).
2. D-Glucosamine 6-phosphate => alpha-D-Glucosamine 1-phosphate. alpha-D-Glucosamine 1-phosphate <=> D-Glucosamine 6-phosphate (R02060, EC 5.4.2.10). Catalysed by phosphoglucosamine mutase: glmM (R2846_0940).
3. alpha-D-Glucosamine 1-phosphate => N-Acetyl-alpha-D-glucosamine 1-phosphate. Acetyl-CoA + alpha-D-Glucosamine 1-phosphate <=> CoA + N-Acetyl-alpha-D-glucosamine 1-phosphate (R05332, EC 2.3.1.157). Catalysed by bifunctional UDP-N-acetylglucosamine pyrophosphorylase / glucosamine-1-phosphate N-acetyltransferase: glmU (R2846_1698).
4. N-Acetyl-alpha-D-glucosamine 1-phosphate => UDP-N-acetyl-alpha-D-glucosamine. UTP + N-Acetyl-alpha-D-glucosamine 1-phosphate <=> Diphosphate + UDP-N-acetyl-alpha-D-glucosamine (R00416, EC 2.7.7.23). Catalysed by bifunctional UDP-N-acetylglucosamine pyrophosphorylase / glucosamine-1-phosphate N-acetyltransferase: glmU.
5. UDP-N-acetyl-alpha-D-glucosamine => UDP-N-acetyl-3-(1-carboxyvinyl)-D-glucosamine. Phosphoenolpyruvate + UDP-N-acetyl-alpha-D-glucosamine <=> UDP-N-acetyl-3-(1-carboxyvinyl)-D-glucosamine + Orthophosphate (R00660, EC 2.5.1.7). Catalysed by UDP-N-acetylglucosamine 1-carboxyvinyltransferase: murA (R2846_1257).
6. UDP-N-acetyl-3-(1-carboxyvinyl)-D-glucosamine => UDP-N-acetylmuramate. UDP-N-acetylmuramate + NAD+ <=> UDP-N-acetyl-3-(1-carboxyvinyl)-D-glucosamine + NADH + H+ (R03191, EC 1.3.1.98). Catalysed by UDP-N-acetylmuramate dehydrogenase: murB (R2846_0317). Alternatively: UDP-N-acetylmuramate + NADP+ <=> UDP-N-acetyl-3-(1-carboxyvinyl)-D-glucosamine + NADPH + H+ (R03192, EC 1.3.1.98). Catalysed by UDP-N-acetylmuramate dehydrogenase: murB.

ADP-LDmanHep biosynthesis, sedoheptulose-7P => ADP-LDmanHep (module M00064, complete in this genome):
1. Sedoheptulose 7-phosphate <=> D-glycero-beta-D-manno-Heptose 7-phosphate (R05645, EC 5.3.1.28). Catalysed by D-sedoheptulose 7-phosphate isomerase: gmhA (R2846_1162).
2. D-glycero-beta-D-manno-Heptose 7-phosphate => D-glycero-beta-D-manno-Heptose 1,7-bisphosphate. ATP + D-glycero-beta-D-manno-Heptose 7-phosphate <=> ADP + D-glycero-beta-D-manno-Heptose 1,7-bisphosphate (R05646, EC 2.7.1.167). Catalysed by D-beta-D-heptose 7-phosphate kinase / D-beta-D-heptose 1-phosphate adenosyltransferase: rfaE (R2846_1001).
3. D-glycero-beta-D-manno-Heptose 1,7-bisphosphate => D-glycero-beta-D-manno-Heptose 1-phosphate. D-glycero-beta-D-manno-Heptose 1,7-bisphosphate + H2O <=> D-glycero-beta-D-manno-Heptose 1-phosphate + Orthophosphate (R05647, EC 3.1.3.82). Catalysed by D-glycero-D-manno-heptose 1,7-bisphosphate phosphatase: gmhB (R2846_0411).
4. D-glycero-beta-D-manno-Heptose 1-phosphate => ADP-D-glycero-beta-D-manno-heptose. ATP + D-glycero-beta-D-manno-Heptose 1-phosphate <=> Diphosphate + ADP-D-glycero-beta-D-manno-heptose (R05644, EC 2.7.7.70). Catalysed by D-beta-D-heptose 7-phosphate kinase / D-beta-D-heptose 1-phosphate adenosyltransferase: rfaE.
5. ADP-D-glycero-beta-D-manno-heptose <=> ADP-L-glycero-beta-D-manno-heptose (R05176, EC 5.1.3.20). Catalysed by ADP-L-glycero-D-manno-heptose 6-epimerase: rfaD (R2846_1227).

CMP-KDO biosynthesis, ribulose-5P => CMP-KDO (module M00063, complete in this genome):
1. D-Ribulose 5-phosphate => D-Arabinose 5-phosphate. D-Arabinose 5-phosphate <=> D-Ribulose 5-phosphate (R01530, EC 5.3.1.13). Catalysed by arabinose-5-phosphate isomerase: kpsF (R2846_0716).
2. D-Arabinose 5-phosphate => 3-Deoxy-D-manno-octulosonate 8-phosphate. 3-Deoxy-D-manno-octulosonate 8-phosphate + Orthophosphate <=> Phosphoenolpyruvate + D-Arabinose 5-phosphate + H2O (R03254, EC 2.5.1.55). Catalysed by 2-dehydro-3-deoxyphosphooctonate aldolase (KDO 8-P synthase): kdsA (R2846_1032).
3. 3-Deoxy-D-manno-octulosonate 8-phosphate => 3-Deoxy-D-manno-octulosonate. 3-Deoxy-D-manno-octulosonate 8-phosphate + H2O <=> 3-Deoxy-D-manno-octulosonate + Orthophosphate (R03350, EC 3.1.3.45). Catalysed by 3-deoxy-D-manno-octulosonate 8-phosphate phosphatase (KDO 8-P phosphatase): kdsC (R2846_0715).
4. 3-Deoxy-D-manno-octulosonate => CMP-3-deoxy-D-manno-octulosonate. CTP + 3-Deoxy-D-manno-octulosonate <=> Diphosphate + CMP-3-deoxy-D-manno-octulosonate (R03351, EC 2.7.7.38). Catalysed by 3-deoxy-manno-octulosonate cytidylyltransferase (CMP-KDO synthetase): kdsB (R2846_0588).

UDP-Gal biosynthesis, Gal => UDP-Gal (module M00554, complete in this genome):
1. alpha-D-Galactose => alpha-D-Galactose 1-phosphate. ATP + alpha-D-Galactose <=> ADP + alpha-D-Galactose 1-phosphate (R01092, EC 2.7.1.6). Catalysed by galactokinase: galK (R2846_1508).
2. alpha-D-Galactose 1-phosphate => UDP-alpha-D-galactose. UDP-glucose + alpha-D-Galactose 1-phosphate <=> D-Glucose 1-phosphate + UDP-alpha-D-galactose (R00955, EC 2.7.7.12). Catalysed by UDPglucose--hexose-1-phosphate uridylyltransferase: galT (R2846_1507).

GDP-DDmanHep biosynthesis, sedoheptulose-7P => GDP-DDmanHep (module M01028, partly present):
1. Sedoheptulose 7-phosphate <=> D-glycero-alpha-D-manno-Heptose 7-phosphate (R09769, EC 5.3.1.28). Catalysed by D-sedoheptulose 7-phosphate isomerase: gmhA.
2. D-glycero-alpha-D-manno-Heptose 7-phosphate => D-glycero-alpha-D-manno-Heptose 1,7-bisphosphate. Reaction R09770. No gene is listed for this step.
3. D-glycero-alpha-D-manno-Heptose 1,7-bisphosphate => D-glycero-alpha-D-manno-Heptose 1-phosphate. D-glycero-alpha-D-manno-Heptose 1,7-bisphosphate + H2O <=> D-glycero-alpha-D-manno-Heptose 1-phosphate + Orthophosphate (R09771, EC 3.1.3.83). Catalysed by D-glycero-D-manno-heptose 1,7-bisphosphate phosphatase: gmhB.
4. D-glycero-alpha-D-manno-Heptose 1-phosphate => GDP-D-glycero-alpha-D-manno-heptose. Reaction R09772. No gene is listed for this step.

Further reactions:
* N-Acetylneuraminate <=> CMP-N-acetylneuraminate. CTP + N-Acetylneuraminate <=> Diphosphate + CMP-N-acetylneuraminate (R01117, EC 2.7.7.43). Catalysed by N-acylneuraminate cytidylyltransferase: neuA (R2846_0799).
* dTDP-glucose => dTDP-4-oxo-6-deoxy-D-glucose. dTDP-glucose <=> dTDP-4-oxo-6-deoxy-D-glucose + H2O (R06513, EC 4.2.1.46). Catalysed by dTDP-glucose 4,6-dehydratase: rfbB (R2846_1444).
* D-Mannose 6-phosphate <=> D-Mannose 1-phosphate (R01818, EC 5.4.2.8). Catalysed by phosphomannomutase: pgmB (R2846_1585).
* D-Glucose 1-phosphate => UDP-glucose. UTP + D-Glucose 1-phosphate <=> Diphosphate + UDP-glucose (R00289, EC 2.7.7.9). Catalysed by UTP--glucose-1-phosphate uridylyltransferase: galU (R2846_1515).
* N-Acetyl-D-glucosamine => N-Acetyl-D-glucosamine 6-phosphate. ATP + N-Acetyl-D-glucosamine <=> ADP + N-Acetyl-D-glucosamine 6-phosphate (R01201, EC 2.7.1.59). Catalysed by N-acetylglucosamine kinase: nagK (R2846_0457).
* UDP-glucose <=> UDP-alpha-D-galactose (R00291, EC 5.1.3.2). Catalysed by UDP-glucose 4-epimerase: galE (R2846_0226).
* D-Glucose 1-phosphate => ADP-glucose. ATP + D-Glucose 1-phosphate <=> Diphosphate + ADP-glucose (R00948, EC 2.7.7.27). Catalysed by glucose-1-phosphate adenylyltransferase: glgC (R2846_0838).
* alpha-D-Glucose 6-phosphate <=> D-Fructose 6-phosphate (R13199, EC 5.3.1.9). Catalysed by glucose-6-phosphate isomerase: pgi (R2846_1052).

Modules complete in this genome:
* CMP-KDO biosynthesis, ribulose-5P => CMP-KDO (M00063)
* ADP-LDmanHep biosynthesis, sedoheptulose-7P => ADP-LDmanHep (M00064)
* UDP-Gal biosynthesis, Gal => UDP-Gal (M00554)
* UDP-GlcNAc biosynthesis, prokaryotes, Fru-6P => UDP-GlcNAc (M00909)
* UDP-MurNAc biosynthesis, Fru-6P => UDP-MurNAc (M00995)
